sboModelWorkspacePreProteins (franciscozorrilla/Chalmers-iGEM2018): genome-scale metabolic model of an organism or community that the file does not name
File sboModelWorkspacePreProteins.mat in the GitHub repository franciscozorrilla/Chalmers-iGEM2018.

The model has 3105 reactions, 2226 metabolites and 1090 genes. Metabolites by compartment: cytoplasm 624, mitochondrion 274, endoplasmic reticulum membrane 235, extracellular 157, lipid particle 145, mitochondrial membrane 145, peroxisome 122, cell envelope 121, endoplasmic reticulum 89, vacuolar membrane 86, Golgi membrane 78, nucleus 73, Golgi 55, vacuole 22.

Subsystems (reactions, genes):
- Reactions with no subsystem: 1246, 302
- Biosynthesis of secondary metabolites: 605, 323
- Glycerophospholipid metabolism: 572, 43
- Glycerolipid metabolism: 331, 36
- Biosynthesis of antibiotics: 282, 238
- Phosphatidylinositol signaling system: 216, 23
- Inositol phosphate metabolism: 200, 23
- Biosynthesis of amino acids: 138, 131
- Steroid biosynthesis: 115, 26
- Fatty acid metabolism: 106, 24
- Carbon metabolism: 102, 123
- Peroxisome: 92, 23
- Fatty acid degradation: 91, 22
- Purine metabolism: 80, 65
- Sphingolipid metabolism: 80, 15
- Biosynthesis of unsaturated fatty acids: 79, 11
- Gluconeogenesis: 71, 67
- Glycolysis: 71, 67
- Pyrimidine metabolism: 57, 35
- 2-Oxocarboxylic acid metabolism: 54, 38
- Pyruvate metabolism: 50, 56
- Cysteine and methionine metabolism: 50, 42
- Valine, leucine and isoleucine degradation: 49, 22
- Glycine, serine and threonine metabolism: 47, 42
- Fatty acid elongation: 41, 8
- Terpenoid backbone biosynthesis: 36, 16
- Aminoacyl-tRNA biosynthesis: 36, 38
- Glyoxylate and dicarboxylate metabolism: 35, 34
- Fatty acid biosynthesis: 35, 13
- Tyrosine metabolism: 33, 20
- Autophagy - yeast: 33, 12
- Arginine and proline metabolism: 32, 22
- Citrate cycle (TCA cycle): 32, 40
- Phenylalanine, tyrosine and tryptophan biosynthesis: 31, 19
- MAPK signaling pathway - yeast: 30, 21
- Alanine, aspartate and glutamate metabolism: 30, 27
- Tryptophan metabolism: 27, 25
- Nicotinate and nicotinamide metabolism: 26, 25
- One carbon pool by folate: 26, 22
- Endocytosis: 24, 2
- Pantothenate and CoA biosynthesis: 23, 18
- Propanoate metabolism: 23, 27
- Valine, leucine and isoleucine biosynthesis: 22, 15
- Arginine biosynthesis: 22, 20
- Amino sugar and nucleotide sugar metabolism: 21, 31
- Glutathione metabolism: 21, 29
- Histidine metabolism: 20, 14
- Pentose phosphate pathway: 20, 27
- Starch and sucrose metabolism: 19, 42
- Phenylalanine metabolism: 19, 14
- Sulfur metabolism: 18, 52
- beta-Alanine metabolism: 18, 12
- Fructose and mannose metabolism: 18, 21
- Phosphonate and phosphinate metabolism: 18, 4
- Phagosome: 18, 17
- Lysine biosynthesis: 16, 17
- Mitophagy - yeast: 16, 1
- AGE-RAGE signaling pathway in diabetic complications: 16, 1
- Oxidative phosphorylation: 15, 80
- Lysine degradation: 15, 16
- Pentose and glucuronate interconversions: 15, 18
- Porphyrin and chlorophyll metabolism: 14, 14
- Galactose metabolism: 14, 23
- Thiamine metabolism: 13, 17
- Riboflavin metabolism: 12, 19
- Folate biosynthesis: 12, 9
- Selenocompound metabolism: 11, 16
- Biotin metabolism: 11, 9
- Exchange and demand reactions: 11, 0
- Butanoate metabolism: 10, 9
- Ubiquinone and other terpenoid-quinone biosynthesis: 10, 11
- ABC transporters: 10, 2
- Vitamin B6 metabolism: 8, 5
- Autophagy - other: 8, 2
- Glycosylphosphatidylinositol (GPI)-anchor biosynthesis: 7, 10
- Meiosis - yeast: 5, 20
- Longevity regulating pathway - multiple species: 5, 10
- Synthesis and degradation of ketone bodies: 4, 2
- Nitrogen metabolism: 4, 5
- C5-Branched dibasic acid metabolism: 3, 4
- Monobactam biosynthesis: 3, 3
- N-Glycan biosynthesis: 3, 3
- RNA degradation: 3, 7
- Taurine and hypotaurine metabolism: 3, 3
- Sesquiterpenoid and triterpenoid biosynthesis: 3, 2
- Atrazine degradation: 2, 3
- Various types of N-glycan biosynthesis: 2, 10
- Other types of O-glycan biosynthesis: 2, 15
- Carbapenem biosynthesis: 2, 3
- Cell cycle - yeast: 1, 8
- Mannose type O-glycan biosynthesis: 1, 6
- Sulfur relay system: 1, 3

Biomass reaction biomass pseudoreaction: 61.9779 ATP + 61.9779 H2O + 0.00099 riboflavin + 0.02 sulphate + RNA + DNA + lipid + 1e-06 heme a + protein + carbohydrate => 61.9779 ADP + 61.9779 H+ + 61.9779 phosphate + biomass